EMBL GEMs Pseudoflavonifractor capillosus ATCC 29799: 4 hydroxyphenylacetate catabolism
Organism: Pseudoflavonifractor capillosus ATCC 29799
5 reactions and 1 gene.
The model file names no subsystems; reactions are grouped by the subsystem or pathway that their identifiers have in BiGG, VMH, KEGG or MetaCyc, so a group may be only a fragment of its pathway.

reaction | equation | compartment | EC | gene rule | PMID
4 hydroxyphenylacetate 3 monooxygenase FADH2 | FADH2 + O2 + 4-Hydroxyphenylacetate → FAD + H2O + 3-4-Dihydroxyphenylacetate | cytosol | 1.14.14.9 | - | -
3 4 dihydroxyphenylacetate 2 3 dioxygenase | O2 + 3-4-Dihydroxyphenylacetate → H+ + 2-Hydroxy-5-carboxymethylmuconate-Semialdehyde | cytosol | 1.13.11.15 | - | -
5 carboxy 2 oxohept 3 enedioate decarboxylation | H+ + 5-Carboxy-2-oxohept-3-enedioate → CO2 + 2-Hydroxyhepta-2-4-dienedioate | cytosol | - | WP_006572469.1 | -
2hh24dd hydratase | H2O + 2-Hydroxyhepta-2-4-dienedioate → 4-Hydroxy-2-ketopimelate | cytosol | - | - | -
4h2kpi Lyase | 4-Hydroxy-2-ketopimelate → Pyruvate + Succinic semialdehyde | cytosol | 4.1.2.52 | - | -